KBase model GCF_000090965.1: Cysteine and methionine metabolism
Organism: Buchnera aphidicola BCc
6 reactions and 1 gene.
The model file names no subsystems; reactions are grouped by the subsystem or pathway that their identifiers have in BiGG, VMH, KEGG or MetaCyc, so a group may be only a fragment of its pathway.

reaction | equation | compartment | EC | gene rule | PMID
L-Cysteine hydrogen-sulfide-lyase (deaminating; pyruvate-forming) | NH3 + Pyruvate + H+ + H2S → H2O + L-Cysteine | cytosol | 4.1.99.1, 4.4.1.1, 4.4.1.28 | - | -
Acetyl-CoA:L-homoserine O-acetyltransferase | Acetyl-CoA + L-Homoserine → CoA + O-Acetyl-L-homoserine | cytosol | 2.3.1.31 | - | -
O-acetyl-L-homoserine acetate-lyase (L-homocysteine forming) | H2S2O3 + O-Acetyl-L-homoserine + trdrd → Acetate + H+ + Sulfite + Homocysteine + trdox | cytosol | - | - | -
5-Methyltetrahydropteroyltri-L-glutamate:L-homocysteine S-methyltransferase | Homocysteine + 5-Methyltetrahydropteroyltri-L-glutamate ⇌ L-Methionine + Tetrahydropteroyltri-L-glutamate | cytosol | 2.1.1.14 | BCC_RS00120 | -
ATP:L-methionine S-adenosyltransferase | H2O + ATP + L-Methionine → Phosphate + PPi + S-Adenosyl-L-methionine + H+ | cytosol | 2.5.1.6 | - | -
5-Methyltetrahydrofolate:L-homocysteine S-methyltransferase | Homocysteine + 5-Methyltetrahydrofolate → L-Methionine + Tetrahydrofolate | cytosol | 2.1.1.13 | - | -